One subsystem of AGORA2 Streptococcus parasanguinis ATCC 903, a genome-scale metabolic model of Streptococcus parasanguinis ATCC 903, version 2.01: 5 reactions and 5 genes.

1. a-galactosidase (stachyose), EC 3.2.1.22
   H2O + Stachyose <-> D-Galactose + Raffinose  (cytosol)
   Genes: g.3590.peg.1850

2. Raffinose galactohydrolase, EC 3.2.1.22
   H2O + Raffinose -> D-Galactose + Sucrose  (cytosol)
   Genes: g.3590.peg.1850

3. sucrose hydrolyzing enzyme, EC 3.2.1.26
   H2O + Sucrose -> D-Fructose + D-glucose  (cytosol)
   Genes: g.3590.peg.570 or g.3590.peg.154

4. raffinose hydrolyzing enzyme, EC 3.2.1.26
   H2O + Raffinose -> D-Fructose + Melibiose  (cytosol)
   Genes: g.3590.peg.1352 or g.3590.peg.961

5. a-galactosidase (melibiose), EC 3.2.1.22
   H2O + Melibiose -> D-Galactose + D-glucose  (cytosol)
   Genes: g.3590.peg.1850

Genes: g.3590.peg.1850, g.3590.peg.1352, g.3590.peg.961, g.3590.peg.570, g.3590.peg.154

Subsystem: Plant polysaccharide degradation